A KEGG organism pathway
Organism: Enterococcus cecorum (Prokaryotes > Bacteria > Bacilli > Enterococcus)
Genes are placed on KEGG's reference pathway by orthology. The organism may not use every step.

[Reaction sequence 1]
1) Pyruvate => (S)-2-Acetolactate. (S)-2-Acetolactate + CO2 <=> 2 Pyruvate (R00226, EC 2.2.1.6). Catalysed by acetolactate synthase I/II/III large subunit: budB (NCTC12421_00477), ilvB (NCTC12421_01541); acetolactate synthase I/III small subunit: ilvH (NCTC12421_01540).
2) (S)-2-Acetolactate <=> 3-Hydroxy-3-methyl-2-oxobutanoic acid (R05071, EC 1.1.1.86). Catalysed by ketol-acid reductoisomerase: ilvC (NCTC12421_01539).
3) 3-Hydroxy-3-methyl-2-oxobutanoic acid => (R)-2,3-Dihydroxy-3-methylbutanoate. (R)-2,3-Dihydroxy-3-methylbutanoate + NADP+ <=> 3-Hydroxy-3-methyl-2-oxobutanoic acid + NADPH + H+ (R04440, EC 1.1.1.86). Catalysed by ketol-acid reductoisomerase: ilvC.
- Alternative to steps 2-3: (S)-2-Acetolactate => (R)-2,3-Dihydroxy-3-methylbutanoate. (R)-2,3-Dihydroxy-3-methylbutanoate + NADP+ <=> (S)-2-Acetolactate + NADPH + H+ (R04439, EC 1.1.1.86). Catalysed by ketol-acid reductoisomerase: ilvC.
4) (R)-2,3-Dihydroxy-3-methylbutanoate => 3-Methyl-2-oxobutanoic acid. (R)-2,3-Dihydroxy-3-methylbutanoate <=> 3-Methyl-2-oxobutanoic acid + H2O (R04441, EC 4.2.1.9). Catalysed by dihydroxy-acid dehydratase: ilvD (NCTC12421_01542).
5) 3-Methyl-2-oxobutanoic acid <=> L-Valine. L-Valine + 2-Oxoglutarate <=> 3-Methyl-2-oxobutanoic acid + L-Glutamate (R01214, EC 2.6.1.42). Catalysed by branched-chain amino acid aminotransferase: ilvE (NCTC12421_00597).
6) New starting compound: 2-Oxobutanoate => (S)-2-Aceto-2-hydroxybutanoate. Pyruvate + 2-Oxobutanoate <=> (S)-2-Aceto-2-hydroxybutanoate + CO2 (R08648, EC 2.2.1.6). Catalysed by acetolactate synthase I/II/III large subunit: budB, ilvB; acetolactate synthase I/III small subunit: ilvH.
7) (S)-2-Aceto-2-hydroxybutanoate <=> (R)-3-Hydroxy-3-methyl-2-oxopentanoate (R05069, EC 1.1.1.86). Catalysed by ketol-acid reductoisomerase: ilvC.
8) (R)-3-Hydroxy-3-methyl-2-oxopentanoate => (R)-2,3-Dihydroxy-3-methylpentanoate. (R)-2,3-Dihydroxy-3-methylpentanoate + NADP+ <=> (R)-3-Hydroxy-3-methyl-2-oxopentanoate + NADPH + H+ (R05068, EC 1.1.1.86). Catalysed by ketol-acid reductoisomerase: ilvC.
9) (R)-2,3-Dihydroxy-3-methylpentanoate => (S)-3-Methyl-2-oxopentanoic acid. (R)-2,3-Dihydroxy-3-methylpentanoate <=> (S)-3-Methyl-2-oxopentanoic acid + H2O (R05070, EC 4.2.1.9). Catalysed by dihydroxy-acid dehydratase: ilvD.
10) (S)-3-Methyl-2-oxopentanoic acid <=> L-Isoleucine. L-Isoleucine + 2-Oxoglutarate <=> (S)-3-Methyl-2-oxopentanoic acid + L-Glutamate (R02199, EC 2.6.1.42). Catalysed by branched-chain amino acid aminotransferase: ilvE.

[Reaction sequence 2]
1) Oxaloacetate + Acetyl-CoA => Citrate. Citrate + CoA <=> Acetyl-CoA + H2O + Oxaloacetate (R00351, EC 2.3.3.1, 2.3.3.5). Catalysed by citrate synthase: prpC (NCTC12421_02176).
2) Citrate => Isocitrate. Citrate <=> cis-Aconitate + H2O (R01325, EC 4.2.1.3). Catalysed by aconitate hydratase: acnA (NCTC12421_02177). Then: Isocitrate <=> cis-Aconitate + H2O (R01900, EC 4.2.1.3). Catalysed by aconitate hydratase: acnA. Alternatively: Citrate <=> Isocitrate (R01324, EC 4.2.1.3). Catalysed by aconitate hydratase: acnA.
3) Isocitrate => 2-Oxoglutarate. Isocitrate + NADP+ <=> Oxalosuccinate + NADPH + H+ (R01899, EC 1.1.1.42). Catalysed by isocitrate dehydrogenase: icd (NCTC12421_02178). Then: Oxalosuccinate <=> 2-Oxoglutarate + CO2 (R00268, EC 1.1.1.42). Catalysed by isocitrate dehydrogenase: icd. Alternatively: Isocitrate + NADP+ <=> 2-Oxoglutarate + CO2 + NADPH + H+ (R00267, EC 1.1.1.42). Catalysed by isocitrate dehydrogenase: icd.

[Reaction sequence 3]
1) L-Glutamate => N-Acetyl-L-glutamate. Acetyl-CoA + L-Glutamate <=> CoA + N-Acetyl-L-glutamate (R00259, EC 2.3.1.1). Catalysed by glutamate N-acetyltransferase / amino-acid N-acetyltransferase: argJ (NCTC12421_01189).
2) N-Acetyl-L-glutamate => N-Acetyl-L-glutamate 5-phosphate. ATP + N-Acetyl-L-glutamate <=> ADP + N-Acetyl-L-glutamate 5-phosphate (R02649, EC 2.7.2.8). Catalysed by acetylglutamate kinase: argB (NCTC12421_01190).
3) N-Acetyl-L-glutamate 5-phosphate => N-Acetyl-L-glutamate 5-semialdehyde. N-Acetyl-L-glutamate 5-semialdehyde + Orthophosphate + NADP+ <=> N-Acetyl-L-glutamate 5-phosphate + NADPH + H+ (R03443, EC 1.2.1.38). Catalysed by N-acetyl-gamma-glutamyl-phosphate reductase: argC (NCTC12421_01188).
4) N-Acetyl-L-glutamate 5-semialdehyde => N-Acetylornithine. N-Acetylornithine + 2-Oxoglutarate <=> N-Acetyl-L-glutamate 5-semialdehyde + L-Glutamate (R02283, EC 2.6.1.11). Catalysed by acetylornithine/N-succinyldiaminopimelate aminotransferase: argD (NCTC12421_01187).
5) N-Acetylornithine => L-Ornithine. N-Acetylornithine + L-Glutamate <=> L-Ornithine + N-Acetyl-L-glutamate (R02282, EC 2.3.1.35). Catalysed by glutamate N-acetyltransferase / amino-acid N-acetyltransferase: argJ.

[Reaction sequence 4]
1) 3-Methyl-2-oxobutanoic acid + Acetyl-CoA => alpha-Isopropylmalate. alpha-Isopropylmalate + CoA <=> Acetyl-CoA + 3-Methyl-2-oxobutanoic acid + H2O (R01213, EC 2.3.3.13). Catalysed by 2-isopropylmalate synthase: leuA (NCTC12421_01782).
2) alpha-Isopropylmalate => (2R,3S)-3-Isopropylmalate. alpha-Isopropylmalate <=> 2-Isopropylmaleate + H2O (R03968, EC 4.2.1.33). Catalysed by 3-isopropylmalate/(R)-2-methylmalate dehydratase large subunit: leuC (NCTC12421_01779); 3-isopropylmalate/(R)-2-methylmalate dehydratase small subunit: leuD (NCTC12421_01778). Then: (2R,3S)-3-Isopropylmalate <=> 2-Isopropylmaleate + H2O (R04001, EC 4.2.1.33). Catalysed by 3-isopropylmalate/(R)-2-methylmalate dehydratase large subunit: leuC; 3-isopropylmalate/(R)-2-methylmalate dehydratase small subunit: leuD.
3) (2R,3S)-3-Isopropylmalate => 4-Methyl-2-oxopentanoate. (2R,3S)-3-Isopropylmalate + NAD+ <=> (2S)-2-Isopropyl-3-oxosuccinate + NADH + H+ (R04426, EC 1.1.1.85). Catalysed by 3-isopropylmalate dehydrogenase: leuB_1 (NCTC12421_01780). Then: 4-Methyl-2-oxopentanoate + CO2 <=> (2S)-2-Isopropyl-3-oxosuccinate (R01652). Non-enzymatic.

[Reaction sequence 5]
1) Pyruvate + Thiamin diphosphate => 2-(alpha-Hydroxyethyl)thiamine diphosphate. Pyruvate + Thiamin diphosphate <=> 2-(alpha-Hydroxyethyl)thiamine diphosphate + CO2 (R00014, EC 1.2.4.1, 2.2.1.6). Catalysed by pyruvate dehydrogenase E1 component subunit alpha: pdhA (NCTC12421_01143); pyruvate dehydrogenase E1 component subunit beta: pdhB (NCTC12421_01144); acetolactate synthase I/II/III large subunit: budB, ilvB; acetolactate synthase I/III small subunit: ilvH.
2) 2-(alpha-Hydroxyethyl)thiamine diphosphate + Enzyme N6-(lipoyl)lysine <=> [Dihydrolipoyllysine-residue acetyltransferase] S-acetyldihydrolipoyllysine + Thiamin diphosphate (R03270, EC 1.2.4.1). Catalysed by pyruvate dehydrogenase E1 component subunit alpha: pdhA; pyruvate dehydrogenase E1 component subunit beta: pdhB.
3) [Dihydrolipoyllysine-residue acetyltransferase] S-acetyldihydrolipoyllysine => Acetyl-CoA + Enzyme N6-(dihydrolipoyl)lysine. Acetyl-CoA + Enzyme N6-(dihydrolipoyl)lysine <=> CoA + [Dihydrolipoyllysine-residue acetyltransferase] S-acetyldihydrolipoyllysine (R02569, EC 2.3.1.12). Catalysed by pyruvate dehydrogenase E2 component (dihydrolipoyllysine-residue acetyltransferase): pdhC_1 (NCTC12421_00966), pdhC_2 (NCTC12421_01145).
- Alternative to steps 1-3: Pyruvate => Acetyl-CoA. Pyruvate + CoA + NAD+ <=> Acetyl-CoA + CO2 + NADH + H+ (R00209, EC 1.2.1.104). Catalysed by pyruvate dehydrogenase E1 component subunit alpha: pdhA; pyruvate dehydrogenase E1 component subunit beta: pdhB; dihydrolipoyl dehydrogenase: NCTC12421_00963, pdhD (NCTC12421_01146); pyruvate dehydrogenase E2 component (dihydrolipoyllysine-residue acetyltransferase): pdhC_1, pdhC_2. Alternatively: 2 Reduced ferredoxin + Acetyl-CoA + CO2 + 2 H+ <=> 2 Oxidized ferredoxin + Pyruvate + CoA (R01196, EC 1.2.7.1). Catalysed by pyruvate-ferredoxin/flavodoxin oxidoreductase: nifJ (NCTC12421_00987). Alternatively: Pyruvate + CoA + Oxidized flavodoxin <=> Acetyl-CoA + CO2 + Reduced flavodoxin (R10866, EC 1.2.8.1). Catalysed by pyruvate-ferredoxin/flavodoxin oxidoreductase: nifJ.
4) Enzyme N6-(dihydrolipoyl)lysine => Enzyme N6-(lipoyl)lysine. Enzyme N6-(dihydrolipoyl)lysine + NAD+ <=> Enzyme N6-(lipoyl)lysine + NADH + H+ (R07618, EC 1.8.1.4). Catalysed by dihydrolipoyl dehydrogenase: NCTC12421_00963, pdhD.

[Reaction sequence 6 (genes listed for only part of it)]
1) Pyruvate => (R)-2-Methylmalate. Reaction R07399. No gene is listed for this step.
2) (R)-2-Methylmalate => 2-Methylmaleate. (R)-2-Methylmalate <=> 2-Methylmaleate + H2O (R03896, EC 4.2.1.35). Catalysed by 3-isopropylmalate/(R)-2-methylmalate dehydratase large subunit: leuC; 3-isopropylmalate/(R)-2-methylmalate dehydratase small subunit: leuD.
3) 2-Methylmaleate => D-erythro-3-Methylmalate. 2-Methylmaleate + H2O <=> D-erythro-3-Methylmalate (R03898, EC 4.2.1.35). Catalysed by 3-isopropylmalate/(R)-2-methylmalate dehydratase large subunit: leuC; 3-isopropylmalate/(R)-2-methylmalate dehydratase small subunit: leuD.
4) D-erythro-3-Methylmalate => 2-Oxobutanoate. 2-Oxobutanoate + CO2 + NADH + H+ <=> D-erythro-3-Methylmalate + NAD+ (R00994, EC 1.1.1.85). Catalysed by 3-isopropylmalate dehydrogenase: leuB_1.

[Further reactions]
- L-Aspartate => 4-Phospho-L-aspartate. ATP + L-Aspartate <=> ADP + 4-Phospho-L-aspartate (R00480, EC 2.7.2.4). Catalysed by aspartate kinase: thrA (NCTC12421_00702).
- 4-Phospho-L-aspartate => L-Aspartate 4-semialdehyde. L-Aspartate 4-semialdehyde + Orthophosphate + NADP+ <=> 4-Phospho-L-aspartate + NADPH + H+ (R02291, EC 1.2.1.11). Catalysed by aspartate-semialdehyde dehydrogenase: asd (NCTC12421_01715).
- 2-Oxoglutarate <=> L-Glutamate. L-Alanine + 2-Oxoglutarate <=> Pyruvate + L-Glutamate (R00258, EC 2.6.1.2). Catalysed by alanine-synthesizing transaminase: NCTC12421_01116.
- 2-Oxoglutarate => Succinyl-CoA. 2-Oxoglutarate + CoA + NAD+ <=> Succinyl-CoA + CO2 + NADH + H+ (R08549, EC 1.2.1.105). Catalysed by dihydrolipoyl dehydrogenase: NCTC12421_00963, pdhD.
- 2-Oxoadipate => Glutaryl-CoA. 2-Oxoadipate + CoA + NAD+ <=> Glutaryl-CoA + CO2 + NADH + H+ (R01933, EC 1.2.1.-). Catalysed by dihydrolipoyl dehydrogenase: NCTC12421_00963, pdhD.
- (S)-2-Acetolactate => (R)-Acetoin. (S)-2-Acetolactate <=> (R)-Acetoin + CO2 (R02948, EC 4.1.1.5). Catalysed by acetolactate decarboxylase: aldC (NCTC12421_00476).
- 3-Methyl-2-oxobutanoic acid => 2-Methylpropanoyl-CoA. 3-Methyl-2-oxobutanoic acid + CoA + NAD+ <=> 2-Methylpropanoyl-CoA + CO2 + NADH + H+ (R01210, EC 1.2.1.25). Catalysed by dihydrolipoyl dehydrogenase: NCTC12421_00963, pdhD.
- 2-Oxobutanoate <=> (S)-2-Aminobutanoate. (S)-2-Aminobutanoate + 2-Oxoglutarate <=> 2-Oxobutanoate + L-Glutamate (R10991, EC 2.6.1.42). Catalysed by branched-chain amino acid aminotransferase: ilvE.
- (S)-3-Methyl-2-oxopentanoic acid => (S)-2-Methylbutanoyl-CoA. (S)-3-Methyl-2-oxopentanoic acid + CoA + NAD+ <=> (S)-2-Methylbutanoyl-CoA + CO2 + NADH + H+ (R03171, EC 1.2.1.25). Catalysed by dihydrolipoyl dehydrogenase: NCTC12421_00963, pdhD.
- alpha-Isopropylmalate => (2R,3S)-3-Isopropylmalate. (2R,3S)-3-Isopropylmalate <=> alpha-Isopropylmalate (R10170, EC 4.2.1.33). Catalysed by 3-isopropylmalate/(R)-2-methylmalate dehydratase large subunit: leuC; 3-isopropylmalate/(R)-2-methylmalate dehydratase small subunit: leuD.
- (2R,3S)-3-Isopropylmalate => 4-Methyl-2-oxopentanoate. (2R,3S)-3-Isopropylmalate + NAD+ <=> 4-Methyl-2-oxopentanoate + CO2 + NADH + H+ (R10052, EC 1.1.1.85). Catalysed by 3-isopropylmalate dehydrogenase: leuB_1.
- 4-Methyl-2-oxopentanoate <=> L-Leucine. L-Leucine + 2-Oxoglutarate <=> 4-Methyl-2-oxopentanoate + L-Glutamate (R01090, EC 2.6.1.42). Catalysed by branched-chain amino acid aminotransferase: ilvE.
- 4-Methyl-2-oxopentanoate => 3-Methylbutanoyl-CoA. 4-Methyl-2-oxopentanoate + CoA + NAD+ <=> 3-Methylbutanoyl-CoA + CO2 + NADH + H+ (R01651, EC 1.2.1.25). Catalysed by dihydrolipoyl dehydrogenase: NCTC12421_00963, pdhD.
- 2-(2'-Methylthio)ethylmalic acid <=> 3-(2'-Methylthio)ethylmalic acid (R08620, EC 4.2.1.170). Catalysed by 3-isopropylmalate/(R)-2-methylmalate dehydratase large subunit: leuC.
- Links 2-Oxo-5-methylthiopentanoic acid and Homomethionine. 2-Oxo-5-methylthiopentanoic acid + L-Amino acid <=> Homomethionine + 2-Oxo acid (R08622, EC 2.6.1.-). Catalysed by branched-chain amino acid aminotransferase: ilvE.
- 2-(3'-Methylthio)propylmalic acid <=> 3-(3'-Methylthio)propylmalic acid (R08624, EC 4.2.1.170). Catalysed by 3-isopropylmalate/(R)-2-methylmalate dehydratase large subunit: leuC.
- Links 2-Oxo-6-methylthiohexanoic acid and Dihomomethionine. 2-Oxo-6-methylthiohexanoic acid + L-Amino acid <=> Dihomomethionine + 2-Oxo acid (R08626, EC 2.6.1.-). Catalysed by branched-chain amino acid aminotransferase: ilvE.
- 2-(4'-Methylthio)butylmalic acid <=> 3-(4'-Methylthio)butylmalic acid (R08628, EC 4.2.1.170). Catalysed by 3-isopropylmalate/(R)-2-methylmalate dehydratase large subunit: leuC.
- 2-(5'-Methylthio)pentylmalic acid <=> 3-(5'-Methylthio)pentylmalic acid (R08634, EC 4.2.1.170). Catalysed by 3-isopropylmalate/(R)-2-methylmalate dehydratase large subunit: leuC.
- 2-(6'-Methylthio)hexylmalic acid <=> 3-(6'-Methylthio)hexylmalic acid (R08641, EC 4.2.1.170). Catalysed by 3-isopropylmalate/(R)-2-methylmalate dehydratase large subunit: leuC.
- 2-(7'-Methylthio)heptylmalic acid <=> 3-(7'-Methylthio)heptylmalic acid (R08645, EC 4.2.1.170). Catalysed by 3-isopropylmalate/(R)-2-methylmalate dehydratase large subunit: leuC.

The pathway described above: 2-Oxocarboxylic acid metabolism - Enterococcus cecorum
KEGG pathway ecec01210
Class: Pathway map

[Modules complete in this genome]
- Valine/isoleucine biosynthesis, pyruvate => valine / 2-oxobutanoate => isoleucine (M00019)
- Ornithine biosynthesis, glutamate => ornithine (M00028)
- Citrate cycle, first carbon oxidation, oxaloacetate => 2-oxoglutarate (M00010)
- Leucine biosynthesis, 2-oxoisovalerate => 2-oxoisocaproate (M00432)
- Pyruvate oxidation, pyruvate => acetyl-CoA (M00307)
